A KEGG organism pathway
Organism: Listeria monocytogenes SLCC2376 (serotype 4c) (Prokaryotes > Bacteria > Bacilli > Listeria)
Projected from a reference pathway through KEGG orthologs, so not all of it need apply to this organism.

Reactions:
  L-Leucine <=> 4-Methyl-2-oxopentanoate. L-Leucine + 2-Oxoglutarate <=> 4-Methyl-2-oxopentanoate + L-Glutamate (R01090, EC 2.6.1.42). Catalysed by branched-chain amino acid aminotransferase: ilvE (LMOSLCC2376_0950).
  4-Methyl-2-oxopentanoate + Thiamin diphosphate => 3-Methyl-1-hydroxybutyl-ThPP. 4-Methyl-2-oxopentanoate + Thiamin diphosphate <=> 3-Methyl-1-hydroxybutyl-ThPP + CO2 (R07601, EC 1.2.4.4). Catalysed by 2-oxoisovalerate dehydrogenase E1 component subunit alpha: bfmBAA (LMOSLCC2376_1326); 2-oxoisovalerate dehydrogenase E1 component subunit beta: bfmBAB (LMOSLCC2376_1327).
  3-Methyl-1-hydroxybutyl-ThPP + Enzyme N6-(lipoyl)lysine <=> [Dihydrolipoyllysine-residue (2-methylpropanoyl)transferase] S-(3-methylbutanoyl)dihydrolipoyllysine + Thiamin diphosphate (R07602, EC 1.2.4.4). Catalysed by 2-oxoisovalerate dehydrogenase E1 component subunit alpha: bfmBAA; 2-oxoisovalerate dehydrogenase E1 component subunit beta: bfmBAB.
  [Dihydrolipoyllysine-residue (2-methylpropanoyl)transferase] S-(3-methylbutanoyl)dihydrolipoyllysine => 3-Methylbutanoyl-CoA + Enzyme N6-(dihydrolipoyl)lysine. 3-Methylbutanoyl-CoA + Enzyme N6-(dihydrolipoyl)lysine <=> CoA + [Dihydrolipoyllysine-residue (2-methylpropanoyl)transferase] S-(3-methylbutanoyl)dihydrolipoyllysine (R04097, EC 2.3.1.168). Catalysed by 2-oxoisovalerate dehydrogenase E2 component (dihydrolipoyl transacylase): bfmBB (LMOSLCC2376_1328).
  Enzyme N6-(dihydrolipoyl)lysine => Enzyme N6-(lipoyl)lysine. Enzyme N6-(dihydrolipoyl)lysine + NAD+ <=> Enzyme N6-(lipoyl)lysine + NADH + H+ (R07618, EC 1.8.1.4). Catalysed by dihydrolipoyl dehydrogenase: pdhD (LMOSLCC2376_1028), LMOSLCC2376_1325.
  3-Methyl-2-oxobutanoic acid + Thiamin diphosphate => 2-Methyl-1-hydroxypropyl-ThPP. 3-Methyl-2-oxobutanoic acid + Thiamin diphosphate <=> 2-Methyl-1-hydroxypropyl-ThPP + CO2 (R07599, EC 1.2.4.4). Catalysed by 2-oxoisovalerate dehydrogenase E1 component subunit alpha: bfmBAA; 2-oxoisovalerate dehydrogenase E1 component subunit beta: bfmBAB.
  2-Methyl-1-hydroxypropyl-ThPP + Enzyme N6-(lipoyl)lysine <=> [Dihydrolipoyllysine-residue (2-methylpropanoyl)transferase] S-(2-methylpropanoyl)dihydrolipoyllysine + Thiamin diphosphate (R07600, EC 1.2.4.4). Catalysed by 2-oxoisovalerate dehydrogenase E1 component subunit alpha: bfmBAA; 2-oxoisovalerate dehydrogenase E1 component subunit beta: bfmBAB.
  (S)-3-Methyl-2-oxopentanoic acid + Thiamin diphosphate => 2-Methyl-1-hydroxybutyl-ThPP. (S)-3-Methyl-2-oxopentanoic acid + Thiamin diphosphate <=> 2-Methyl-1-hydroxybutyl-ThPP + CO2 (R07603, EC 1.2.4.4). Catalysed by 2-oxoisovalerate dehydrogenase E1 component subunit alpha: bfmBAA; 2-oxoisovalerate dehydrogenase E1 component subunit beta: bfmBAB.
  Enzyme N6-(lipoyl)lysine + 2-Methyl-1-hydroxybutyl-ThPP => [Dihydrolipoyllysine-residue (2-methylpropanoyl)transferase] S-(2-methylbutanoyl)dihydrolipoyllysine + Thiamin diphosphate. 2-Methyl-1-hydroxybutyl-ThPP + Enzyme N6-(lipoyl)lysine <=> [Dihydrolipoyllysine-residue (2-methylpropanoyl)transferase] S-(2-methylbutanoyl)dihydrolipoyllysine + Thiamin diphosphate (R07604, EC 1.2.4.4). Catalysed by 2-oxoisovalerate dehydrogenase E1 component subunit alpha: bfmBAA; 2-oxoisovalerate dehydrogenase E1 component subunit beta: bfmBAB.
  [Dihydrolipoyllysine-residue (2-methylpropanoyl)transferase] S-(2-methylbutanoyl)dihydrolipoyllysine => (S)-2-Methylbutanoyl-CoA + Enzyme N6-(dihydrolipoyl)lysine. (S)-2-Methylbutanoyl-CoA + Enzyme N6-(dihydrolipoyl)lysine <=> CoA + [Dihydrolipoyllysine-residue (2-methylpropanoyl)transferase] S-(2-methylbutanoyl)dihydrolipoyllysine (R03174, EC 2.3.1.168). Catalysed by 2-oxoisovalerate dehydrogenase E2 component (dihydrolipoyl transacylase): bfmBB.
  Acetyl-CoA <=> Acetoacetyl-CoA. 2 Acetyl-CoA <=> CoA + Acetoacetyl-CoA (R00238, EC 2.3.1.9). Catalysed by acetyl-CoA C-acetyltransferase: LMOSLCC2376_1370.
  Acetyl-CoA + Acetoacetyl-CoA => (S)-3-Hydroxy-3-methylglutaryl-CoA. (S)-3-Hydroxy-3-methylglutaryl-CoA + CoA <=> Acetyl-CoA + H2O + Acetoacetyl-CoA (R01978, EC 2.3.3.10). Catalysed by hydroxymethylglutaryl-CoA synthase: mvaS (LMOSLCC2376_1371).
  [Dihydrolipoyllysine-residue (2-methylpropanoyl)transferase] S-(2-methylpropanoyl)dihydrolipoyllysine => 2-Methylpropanoyl-CoA + Enzyme N6-(dihydrolipoyl)lysine. 2-Methylpropanoyl-CoA + Enzyme N6-(dihydrolipoyl)lysine <=> CoA + [Dihydrolipoyllysine-residue (2-methylpropanoyl)transferase] S-(2-methylpropanoyl)dihydrolipoyllysine (R02662, EC 2.3.1.168). Catalysed by 2-oxoisovalerate dehydrogenase E2 component (dihydrolipoyl transacylase): bfmBB.
  (S)-3-Hydroxyisobutyrate <=> (S)-Methylmalonate semialdehyde. (S)-3-Hydroxyisobutyrate + NAD+ <=> (S)-Methylmalonate semialdehyde + NADH + H+ (R05066, EC 1.1.1.31). Catalysed by 3-hydroxyisobutyrate dehydrogenase: LMOSLCC2376_0978.
  L-Valine <=> 3-Methyl-2-oxobutanoic acid. L-Valine + 2-Oxoglutarate <=> 3-Methyl-2-oxobutanoic acid + L-Glutamate (R01214, EC 2.6.1.42). Catalysed by branched-chain amino acid aminotransferase: ilvE.
  2-Methyl-3-oxopropanoate => Propanoyl-CoA. 2-Methyl-3-oxopropanoate + CoA + NAD+ <=> Propanoyl-CoA + CO2 + NADH + H+ (R00922, EC 1.2.1.27). Catalysed by malonate-semialdehyde dehydrogenase (acetylating) / methylmalonate-semialdehyde dehydrogenase: iolA (LMOSLCC2376_0369).
  L-Isoleucine <=> (S)-3-Methyl-2-oxopentanoic acid. L-Isoleucine + 2-Oxoglutarate <=> (S)-3-Methyl-2-oxopentanoic acid + L-Glutamate (R02199, EC 2.6.1.42). Catalysed by branched-chain amino acid aminotransferase: ilvE.

This pathway is Valine, leucine and isoleucine degradation - Listeria monocytogenes SLCC2376 (serotype 4c).
KEGG pathway lmon00280
Class: Metabolism > Amino acid metabolism
